EMBL GEMs Tropheryma whipplei str Twist: Valine, leucine, and isoleucine metabolism
Organism: Tropheryma whipplei str Twist
11 reactions and 6 genes.
The model file names no subsystems; reactions are grouped by the subsystem or pathway that their identifiers have in BiGG, VMH, KEGG or MetaCyc, so a group may be only a fragment of its pathway.

1. Acetolactate synthase (ACLS), EC 2.2.1.6
   H+ + 2 Pyruvate -> (S)-2-Acetolactate + CO2  (cytosol)
   Genes: WP_011102428.1 and WP_011102429.1

2. Ketol-acid reductoisomerase (2,3-dihydroxy-3-methylbutanoate) (KARA1), EC 1.1.1.86
   (R)-2,3-Dihydroxy-3-methylbutanoate + NADP+ <-> (S)-2-Acetolactate + H+ + NADPH  (cytosol)
   Genes: WP_011102430.1

3. Dihydroxy-acid dehydratase (2,3-dihydroxy-3-methylbutanoate) (DHAD1), EC 4.2.1.9
   (R)-2,3-Dihydroxy-3-methylbutanoate -> 3-Methyl-2-oxobutanoate + H2O  (cytosol)
   Genes: WP_038103833.1

4. Valine transaminase (VALTA), EC 2.6.1.6
   2-Oxoglutarate + L-Valine <-> 3-Methyl-2-oxobutanoate + L-Glutamate  (cytosol)
   Genes: WP_011102431.1

5. Isoleucine transaminase (ILETA), EC 2.6.1.42
   2-Oxoglutarate + L-Isoleucine <-> (S)-3-Methyl-2-oxopentanoate + L-Glutamate  (cytosol)
   Genes: WP_011102431.1

6. Leucine transaminase (LEUTA), EC 2.6.1.67
   2-Oxoglutarate + L-Leucine <-> 4-Methyl-2-oxopentanoate + L-Glutamate  (cytosol)
   Genes: WP_011102431.1

7. Leucine transaminase (irreversible) (LEUTAi), EC 2.6.1.67
   4-Methyl-2-oxopentanoate + L-Glutamate -> 2-Oxoglutarate + L-Leucine  (cytosol)

8. L-threonine deaminase (THRD_L), EC 4.3.1.19
   L-Threonine -> 2-Oxobutanoate + Ammonium  (cytosol)
   Genes: WP_011102728.1

9. 2-aceto-2-hydroxybutanoate synthase (ACHBS), EC 2.2.1.6
   2-Oxobutanoate + H+ + Pyruvate -> (S)-2-Aceto-2-hydroxybutanoate + CO2  (cytosol)

10. Ketol-acid reductoisomerase (2-Acetolactate) (KARA2), EC 1.1.1.86
   (S)-2-Aceto-2-hydroxybutanoate + H+ + NADPH <-> (R)-2,3-Dihydroxy-3-methylpentanoate + NADP+  (cytosol)
   Genes: WP_011102430.1

11. Dihydroxy-acid dehydratase (2,3-dihydroxy-3-methylpentanoate) (DHAD2), EC 4.2.1.9
   (R)-2,3-Dihydroxy-3-methylpentanoate -> (S)-3-Methyl-2-oxopentanoate + H2O  (cytosol)

Genes: WP_011102428.1, WP_011102429.1, WP_038103833.1, WP_011102431.1, WP_011102430.1, WP_011102728.1